AGORA2 Escherichia coli MS 85 1: Transport, periplasmatic (part 6 of 6)
Organism: Escherichia coli MS 85 1
1168 reactions.

reaction | equation | compartment | EC | gene rule | PMID
Glucuronate transport in via proton symport SCH 488128, periplasmatic | H+ [periplasm] + SCH 488128 [periplasm] -> H+ [cytosol] + SCH 488128 [cytosol] | several | - | - | -
SCH 57871 Glucuronide diffusion extracellular to periplasm | SCH 57871 Glucuronide [extracellular space] <-> SCH 57871 Glucuronide [periplasm] | several | - | - | -
Glucuronate transport in via proton symport SCH 57871 Glucuronide, periplasmatic | H+ [periplasm] + SCH 57871 Glucuronide [periplasm] -> H+ [cytosol] + SCH 57871 Glucuronide [cytosol] | several | - | - | -
beta-glucuronidase reaction product export SCH 57871, periplasmatic | SCH 57871 [cytosol] -> SCH 57871 [periplasm] | several | - | - | -
SCH 57871 diffusion extracellular to periplasm | SCH 57871 [extracellular space] <-> SCH 57871 [periplasm] | several | - | - | -
selenite diffusion extracellular to periplasm | selenite [extracellular space] <-> selenite [periplasm] | several | - | - | -
selenate diffusion extracellular to periplasm | selenate [extracellular space] <-> selenate [periplasm] | several | - | - | -
D-serine diffusion extracellular to periplasm | D-serine [extracellular space] <-> D-serine [periplasm] | several | - | - | -
d_Serine transport via proton symport, periplasmatic | H+ [periplasm] + D-serine [periplasm] <-> H+ [cytosol] + D-serine [cytosol] | several | - | - | -
L-serine diffusion extracellular to periplasm | L-serine [extracellular space] <-> L-serine [periplasm] | several | - | - | -
Major Facilitator (Mfs) Tcdb:2.A.18.8.1, periplasmatic | H+ [periplasm] + L-serine [periplasm] -> H+ [cytosol] + L-serine [cytosol] | several | - | - | -
Major Facilitator (Mfs) Tcdb:2.A.1.44.1, periplasmatic | L-serine [periplasm] <-> L-serine [cytosol] | several | - | - | -
Nw 1689 Acyl Glucuronide diffusion extracellular to periplasm | Nw 1689 Acyl Glucuronide [extracellular space] <-> Nw 1689 Acyl Glucuronide [periplasm] | several | - | - | -
Glucuronate transport in via proton symport Nw 1689 Acyl Glucuronide, periplasmatic | H+ [periplasm] + Nw 1689 Acyl Glucuronide [periplasm] -> H+ [cytosol] + Nw 1689 Acyl Glucuronide [cytosol] | several | - | - | -
beta-glucuronidase reaction product export Nw 1689 (N-Dealkylated Safinamide), periplasmatic | Nw 1689 (N-Dealkylated Safinamide) [cytosol] -> Nw 1689 (N-Dealkylated Safinamide) [periplasm] | several | - | - | -
Nw 1689 (N-Dealkylated Safinamide) diffusion extracellular to periplasm | Nw 1689 (N-Dealkylated Safinamide) [extracellular space] <-> Nw 1689 (N-Dealkylated Safinamide) [periplasm] | several | - | - | -
Sulfathiazole Glucuronide diffusion extracellular to periplasm | Sulfathiazole Glucuronide [extracellular space] <-> Sulfathiazole Glucuronide [periplasm] | several | - | - | -
Glucuronate transport in via proton symport Sulfathiazole Glucuronide, periplasmatic | H+ [periplasm] + Sulfathiazole Glucuronide [periplasm] -> H+ [cytosol] + Sulfathiazole Glucuronide [cytosol] | several | - | - | -
beta-glucuronidase reaction product export Sulfathiazole, periplasmatic | Sulfathiazole [cytosol] -> Sulfathiazole [periplasm] | several | - | - | -
Sulfathiazole diffusion extracellular to periplasm | Sulfathiazole [extracellular space] <-> Sulfathiazole [periplasm] | several | - | - | -
Siroheme diffusion extracellular to periplasm | Siroheme [extracellular space] <-> Siroheme [periplasm] | several | - | - | -
Siroheme transport via ABC system, periplasmatic | ATP [cytosol] + H2O [cytosol] + Siroheme [periplasm] -> ADP [cytosol] + H+ [cytosol] + phosphate [cytosol] + Siroheme [cytosol] | several | - | - | -
simvastatin-acyl-glucuronide diffusion extracellular to periplasm | simvastatin-acyl-glucuronide [extracellular space] <-> simvastatin-acyl-glucuronide [periplasm] | several | - | - | -
Glucuronate transport in via proton symport simvastatin-acyl-glucuronide, periplasmatic | H+ [periplasm] + simvastatin-acyl-glucuronide [periplasm] -> H+ [cytosol] + simvastatin-acyl-glucuronide [cytosol] | several | - | - | -
2-Sulfamoylacetylphenol Glucuronide diffusion extracellular to periplasm | 2-Sulfamoylacetylphenol Glucuronide [extracellular space] <-> 2-Sulfamoylacetylphenol Glucuronide [periplasm] | several | - | - | -
Glucuronate transport in via proton symport 2-Sulfamoylacetylphenol Glucuronide, periplasmatic | H+ [periplasm] + 2-Sulfamoylacetylphenol Glucuronide [periplasm] -> H+ [cytosol] + 2-Sulfamoylacetylphenol Glucuronide [cytosol] | several | - | - | -
beta-glucuronidase reaction product export 2-Sulfamoylacetylphenol, periplasmatic | 2-Sulfamoylacetylphenol [cytosol] -> 2-Sulfamoylacetylphenol [periplasm] | several | - | - | -
2-Sulfamoylacetylphenol diffusion extracellular to periplasm | 2-Sulfamoylacetylphenol [extracellular space] <-> 2-Sulfamoylacetylphenol [periplasm] | several | - | - | -
beta-glucuronidase reaction product export simvastatin dihydroxy acid form, periplasmatic | simvastatin dihydroxy acid form [cytosol] -> simvastatin dihydroxy acid form [periplasm] | several | - | - | -
simvastatin dihydroxy acid form diffusion extracellular to periplasm | simvastatin dihydroxy acid form [extracellular space] <-> simvastatin dihydroxy acid form [periplasm] | several | - | - | -
SN38 glucuronide diffusion extracellular to periplasm | SN38 glucuronide [extracellular space] <-> SN38 glucuronide [periplasm] | several | - | - | -
Glucuronate transport in via proton symport SN38 glucuronide, periplasmatic | H+ [periplasm] + SN38 glucuronide [periplasm] -> H+ [cytosol] + SN38 glucuronide [cytosol] | several | - | - | -
beta-glucuronidase reaction product export SN-38 (active metabolite of irinotecan), periplasmatic | SN-38 [cytosol] -> SN-38 [periplasm] | several | - | - | -
SN-38 diffusion extracellular to periplasm | SN-38 [extracellular space] <-> SN-38 [periplasm] | several | - | - | -
sulfate diffusion extracellular to periplasm | sulfate [extracellular space] <-> sulfate [periplasm] | several | - | - | -
sulfate transport in via proton symport, periplasmatic | H+ [periplasm] + sulfate [periplasm] <-> H+ [cytosol] + sulfate [cytosol] | several | - | - | -
sulfate transport via ABC system, periplasmatic | ATP [cytosol] + H2O [cytosol] + sulfate [periplasm] -> ADP [cytosol] + H+ [cytosol] + phosphate [cytosol] + sulfate [cytosol] | several | 3.6.3.25 | - | -
Spermidine diffusion extracellular to periplasm | Spermidine [extracellular space] <-> Spermidine [periplasm] | several | - | - | -
spermidine transport via ABC system, periplasmatic | ATP [cytosol] + H2O [cytosol] + Spermidine [periplasm] -> ADP [cytosol] + H+ [cytosol] + phosphate [cytosol] + Spermidine [cytosol] | several | 3.6.3.31 | - | -
Sulfinpyrazone Glucuronide diffusion extracellular to periplasm | Sulfinpyrazone Glucuronide [extracellular space] <-> Sulfinpyrazone Glucuronide [periplasm] | several | - | - | -
Glucuronate transport in via proton symport Sulfinpyrazone Glucuronide, periplasmatic | H+ [periplasm] + Sulfinpyrazone Glucuronide [periplasm] -> H+ [cytosol] + Sulfinpyrazone Glucuronide [cytosol] | several | - | - | -
Sulfinpyrazone Sulfone Glucuronide diffusion extracellular to periplasm | Sulfinpyrazone Sulfone Glucuronide [extracellular space] <-> Sulfinpyrazone Sulfone Glucuronide [periplasm] | several | - | - | -
Glucuronate transport in via proton symport Sulfinpyrazone Sulfone Glucuronide, periplasmatic | H+ [periplasm] + Sulfinpyrazone Sulfone Glucuronide [periplasm] -> H+ [cytosol] + Sulfinpyrazone Sulfone Glucuronide [cytosol] | several | - | - | -
beta-glucuronidase reaction product export Sulfinpyrazone Sulfone, periplasmatic | Sulfinpyrazone Sulfone [cytosol] -> Sulfinpyrazone Sulfone [periplasm] | several | - | - | -
Sulfinpyrazone Sulfone diffusion extracellular to periplasm | Sulfinpyrazone Sulfone [extracellular space] <-> Sulfinpyrazone Sulfone [periplasm] | several | - | - | -
beta-glucuronidase reaction product export Sulfinpyrazone, periplasmatic | Sulfinpyrazone [cytosol] -> Sulfinpyrazone [periplasm] | several | - | - | -
Sulfinpyrazone diffusion extracellular to periplasm | Sulfinpyrazone [extracellular space] <-> Sulfinpyrazone [periplasm] | several | - | - | -
Sitagliptin M3 (Ether Glucuronide Conjugate Of A Hydroxylated Derivative) diffusion extracellular to periplasm | Sitagliptin M3 (Ether Glucuronide Conjugate Of A Hydroxylated Derivative) [extracellular space] <-> Sitagliptin M3 (Ether Glucuronide Conjugate Of A Hydroxylated Derivative) [periplasm] | several | - | - | -
Glucuronate transport in via proton symport Sitagliptin M3 (Ether Glucuronide Conjugate Of A Hydroxylated Derivative), periplasm... <Preview truncated at 128 characters> | H+ [periplasm] + Sitagliptin M3 (Ether Glucuronide Conjugate Of A Hydroxylated Derivative) [periplasm] -> H+ [cytosol] + Sitagliptin M3 (Ether Glucuronide Conjugate Of A Hydroxylated Derivative) [cytosol] | several | - | - | -
Sitagliptin M4 (N-Carbomyl Glucuronide Conjugate) diffusion extracellular to periplasm | Sitagliptin M4 (N-Carbomyl Glucuronide Conjugate) [extracellular space] <-> Sitagliptin M4 (N-Carbomyl Glucuronide Conjugate) [periplasm] | several | - | - | -
Glucuronate transport in via proton symport Sitagliptin M4 (N-Carbomyl Glucuronide Conjugate), periplasmatic | H+ [periplasm] + Sitagliptin M4 (N-Carbomyl Glucuronide Conjugate) [periplasm] -> H+ [cytosol] + Sitagliptin M4 (N-Carbomyl Glucuronide Conjugate) [cytosol] | several | - | - | -
beta-glucuronidase reaction product export Sitagliptin, periplasmatic | Sitagliptin [cytosol] -> Sitagliptin [periplasm] | several | - | - | -
Sitagliptin diffusion extracellular to periplasm | Sitagliptin [extracellular space] <-> Sitagliptin [periplasm] | several | - | - | -
Stachyose diffusion extracellular to periplasm | Stachyose [extracellular space] <-> Stachyose [periplasm] | several | - | - | -
stachyose transport via ABC system (import), periplasmatic | ATP [cytosol] + H2O [cytosol] + Stachyose [periplasm] -> ADP [cytosol] + H+ [cytosol] + phosphate [cytosol] + Stachyose [cytosol] | several | - | - | -
Sucrose diffusion extracellular to periplasm | Sucrose [extracellular space] <-> Sucrose [periplasm] | several | - | - | -
sucrose transport via PEP:Pyr PTS, periplasmatic | Phosphoenolpyruvate [cytosol] + Sucrose [periplasm] -> Pyruvate [cytosol] + Sucrose 6-phosphate [cytosol] | several | - | - | -
sulfoacetate diffusion extracellular to periplasm | sulfoacetate [extracellular space] <-> sulfoacetate [periplasm] | several | - | - | -
sulfoacetate transport via ABC system, periplasmatic | ATP [cytosol] + H2O [cytosol] + sulfoacetate [periplasm] -> ADP [cytosol] + H+ [cytosol] + phosphate [cytosol] + sulfoacetate [cytosol] | several | - | - | -
S-4-Hydroxywarfarin Glucuronate diffusion extracellular to periplasm | S-4-Hydroxywarfarin Glucuronate [extracellular space] <-> S-4-Hydroxywarfarin Glucuronate [periplasm] | several | - | - | -
Glucuronate transport in via proton symport S-4-Hydroxywarfarin Glucuronate, periplasmatic | S-4-Hydroxywarfarin Glucuronate [periplasm] + H+ [periplasm] -> S-4-Hydroxywarfarin Glucuronate [cytosol] + H+ [cytosol] | several | - | - | -
beta-glucuronidase reaction product export S-4-Hydroxywarfarin, periplasmatic | S-4-Hydroxywarfarin [cytosol] -> S-4-Hydroxywarfarin [periplasm] | several | - | - | -
S-4-Hydroxywarfarin diffusion extracellular to periplasm | S-4-Hydroxywarfarin [extracellular space] <-> S-4-Hydroxywarfarin [periplasm] | several | - | - | -
S-6-Hydroxywarfarin Glucuronate diffusion extracellular to periplasm | S-6-Hydroxywarfarin Glucuronate [extracellular space] <-> S-6-Hydroxywarfarin Glucuronate [periplasm] | several | - | - | -
Glucuronate transport in via proton symport S-6-Hydroxywarfarin Glucuronate, periplasmatic | S-6-Hydroxywarfarin Glucuronate [periplasm] + H+ [periplasm] -> S-6-Hydroxywarfarin Glucuronate [cytosol] + H+ [cytosol] | several | - | - | -
beta-glucuronidase reaction product export S-6-Hydroxywarfarin, periplasmatic | S-6-Hydroxywarfarin [cytosol] -> S-6-Hydroxywarfarin [periplasm] | several | - | - | -
S-6-Hydroxywarfarin diffusion extracellular to periplasm | S-6-Hydroxywarfarin [extracellular space] <-> S-6-Hydroxywarfarin [periplasm] | several | - | - | -
D-Tagaturonate diffusion extracellular to periplasm | D-Tagaturonate [extracellular space] <-> D-Tagaturonate [periplasm] | several | - | - | -
D-Tagaturonate transport via ABC system, periplasmatic | ATP [cytosol] + H2O [cytosol] + D-Tagaturonate [periplasm] -> ADP [cytosol] + H+ [cytosol] + phosphate [cytosol] + D-Tagaturonate [cytosol] | several | - | - | -
N-(2-Methyl-3-Chlorophenyl)-Anthranilic Acid diffusion extracellular to periplasm | N-(2-Methyl-3-Chlorophenyl)-Anthranilic Acid [extracellular space] <-> N-(2-Methyl-3-Chlorophenyl)-Anthranilic Acid [periplasm] | several | - | - | -
Glucuronate transport in via proton symport N-(2-Methyl-3-Chlorophenyl)-Anthranilic Acid, periplasmatic | H+ [periplasm] + N-(2-Methyl-3-Chlorophenyl)-Anthranilic Acid [periplasm] -> H+ [cytosol] + N-(2-Methyl-3-Chlorophenyl)-Anthranilic Acid [cytosol] | several | - | - | -
Taurine diffusion extracellular to periplasm | Taurine [extracellular space] <-> Taurine [periplasm] | several | - | - | -
taurine transport via ABC system, periplasmatic | ATP [cytosol] + H2O [cytosol] + Taurine [periplasm] -> ADP [cytosol] + H+ [cytosol] + phosphate [cytosol] + Taurine [cytosol] | several | 3.6.3.36 | - | -
Taurocholate diffusion extracellular to periplasm | taurocholate [extracellular space] <-> taurocholate [periplasm] | several | - | - | -
taurochenodeoxycholate diffusion extracellular to periplasm | taurochenodeoxycholate [extracellular space] <-> taurochenodeoxycholate [periplasm] | several | - | - | -
Taurodeoxycholic acid diffusion extracellular to periplasm | Taurodeoxycholic acid [extracellular space] <-> Taurodeoxycholic acid [periplasm] | several | - | - | -
Troglitazone Glucuronide diffusion extracellular to periplasm | Troglitazone Glucuronide [extracellular space] <-> Troglitazone Glucuronide [periplasm] | several | - | - | -
Glucuronate transport in via proton symport Troglitazone Glucuronide, periplasmatic | H+ [periplasm] + Troglitazone Glucuronide [periplasm] -> H+ [cytosol] + Troglitazone Glucuronide [cytosol] | several | - | - | -
beta-glucuronidase reaction product export Troglitazone, periplasmatic | Troglitazone [cytosol] -> Troglitazone [periplasm] | several | - | - | -
Troglitazone diffusion extracellular to periplasm | Troglitazone [extracellular space] <-> Troglitazone [periplasm] | several | - | - | -
Tetrahydrofolate secretion, periplasmatic | 5,6,7,8-Tetrahydrofolate [cytosol] -> 5,6,7,8-Tetrahydrofolate [periplasm] | several | - | - | -
5,6,7,8-Tetrahydrofolate diffusion extracellular to periplasm | 5,6,7,8-Tetrahydrofolate [extracellular space] <-> 5,6,7,8-Tetrahydrofolate [periplasm] | several | - | - | -
Thiamin diffusion extracellular to periplasm | Thiamin [extracellular space] <-> Thiamin [periplasm] | several | - | - | -
thiamine transport via ABC system, periplasmatic | ATP [cytosol] + H2O [cytosol] + Thiamin [periplasm] -> ADP [cytosol] + H+ [cytosol] + phosphate [cytosol] + Thiamin [cytosol] | several | - | - | -
Thiamine export via diffusion, periplasmatic | Thiamin [cytosol] -> Thiamin [periplasm] | several | - | - | -
L-threonine diffusion extracellular to periplasm | L-threonine [extracellular space] <-> L-threonine [periplasm] | several | - | - | -
L-threonine reversible transport via proton symport, periplasmatic | H+ [periplasm] + L-threonine [periplasm] <-> H+ [cytosol] + L-threonine [cytosol] | several | - | - | -
beta-glucuronidase reaction product export thiomethyl-sulphoxide-conjugate-acetaminophen, periplasmatic | thiomethyl-sulphoxide-conjugate-acetaminophen [cytosol] -> thiomethyl-sulphoxide-conjugate-acetaminophen [periplasm] | several | - | - | -
thiomethyl-sulphoxide-conjugate-acetaminophen diffusion extracellular to periplasm | thiomethyl-sulphoxide-conjugate-acetaminophen [extracellular space] <-> thiomethyl-sulphoxide-conjugate-acetaminophen [periplasm] | several | - | - | -
Thymidine diffusion extracellular to periplasm | Thymidine [extracellular space] <-> Thymidine [periplasm] | several | - | - | -
Thymidine Transport in via Proton Symport Reversible, periplasmatic | H+ [periplasm] + Thymidine [periplasm] <-> H+ [cytosol] + Thymidine [cytosol] | several | - | - | -
Thymidine Transport in via Sodium Symport, periplasmatic | Sodium [periplasm] + Thymidine [periplasm] -> Sodium [cytosol] + Thymidine [cytosol] | several | - | - | -
beta-glucuronidase reaction product export Tolfenamic Acid 1A, periplasmatic | Tolfenamic Acid 1A [cytosol] -> Tolfenamic Acid 1A [periplasm] | several | - | - | -
Tolfenamic Acid 1A diffusion extracellular to periplasm | Tolfenamic Acid 1A [extracellular space] <-> Tolfenamic Acid 1A [periplasm] | several | - | - | -
beta-glucuronidase reaction product export Tolfenamic Acid 1B, periplasmatic | Tolfenamic Acid 1B [cytosol] -> Tolfenamic Acid 1B [periplasm] | several | - | - | -
Tolfenamic Acid 1B diffusion extracellular to periplasm | Tolfenamic Acid 1B [extracellular space] <-> Tolfenamic Acid 1B [periplasm] | several | - | - | -
beta-glucuronidase reaction product export Tolfenamic Acid 1X, periplasmatic | Tolfenamic Acid 1X [cytosol] -> Tolfenamic Acid 1X [periplasm] | several | - | - | -
Tolfenamic Acid 1X diffusion extracellular to periplasm | Tolfenamic Acid 1X [extracellular space] <-> Tolfenamic Acid 1X [periplasm] | several | - | - | -
beta-glucuronidase reaction product export Tolfenamic Acid 2A, periplasmatic | Tolfenamic Acid 2A [cytosol] -> Tolfenamic Acid 2A [periplasm] | several | - | - | -
Tolfenamic Acid 2A diffusion extracellular to periplasm | Tolfenamic Acid 2A [extracellular space] <-> Tolfenamic Acid 2A [periplasm] | several | - | - | -
beta-glucuronidase reaction product export Tolfenamic Acid 2, periplasmatic | Tolfenamic Acid 2 [cytosol] -> Tolfenamic Acid 2 [periplasm] | several | - | - | -
Tolfenamic Acid 2 diffusion extracellular to periplasm | Tolfenamic Acid 2 [extracellular space] <-> Tolfenamic Acid 2 [periplasm] | several | - | - | -
beta-glucuronidase reaction product export Tolfenamic Acid 3, periplasmatic | Tolfenamic Acid 3 [cytosol] -> Tolfenamic Acid 3 [periplasm] | several | - | - | -
Tolfenamic Acid 3 diffusion extracellular to periplasm | Tolfenamic Acid 3 [extracellular space] <-> Tolfenamic Acid 3 [periplasm] | several | - | - | -
beta-glucuronidase reaction product export Tolfenamic Acid 4, periplasmatic | Tolfenamic Acid 4 [cytosol] -> Tolfenamic Acid 4 [periplasm] | several | - | - | -
Tolfenamic Acid 4 diffusion extracellular to periplasm | Tolfenamic Acid 4 [extracellular space] <-> Tolfenamic Acid 4 [periplasm] | several | - | - | -
N-(2-Hydroxymethyl-3-Chlorophenyl)-Anthranilic Acid  diffusion extracellular to periplasm | N-(2-Hydroxymethyl-3-Chlorophenyl)-Anthranilic Acid [extracellular space] <-> N-(2-Hydroxymethyl-3-Chlorophenyl)-Anthranilic Acid [periplasm] | several | - | - | -
Glucuronate transport in via proton symport N-(2-Hydroxymethyl-3-Chlorophenyl)-Anthranilic Acid, periplasmatic | H+ [periplasm] + N-(2-Hydroxymethyl-3-Chlorophenyl)-Anthranilic Acid [periplasm] -> H+ [cytosol] + N-(2-Hydroxymethyl-3-Chlorophenyl)-Anthranilic Acid [cytosol] | several | - | - | -
N-(2-Hydroxymethyl-3-Chloro-4-Hydroxyphenyl)-Anthranilic Acid  diffusion extracellular to periplasm | N-(2-Hydroxymethyl-3-Chloro-4-Hydroxyphenyl)-Anthranilic Acid [extracellular space] <-> N-(2-Hydroxymethyl-3-Chloro-4-Hydroxyphenyl)-Anthranilic Acid [periplasm] | several | - | - | -
Glucuronate transport in via proton symport N-(2-Hydroxymethyl-3-Chloro-4-Hydroxyphenyl)-Anthranilic Acid, periplasmatic | H+ [periplasm] + N-(2-Hydroxymethyl-3-Chloro-4-Hydroxyphenyl)-Anthranilic Acid [periplasm] -> H+ [cytosol] + N-(2-Hydroxymethyl-3-Chloro-4-Hydroxyphenyl)-Anthranilic Acid [cytosol] | several | - | - | -
N-(2-Formyl-3-Chlorophenyl) Anthranilic Acid  diffusion extracellular to periplasm | N-(2-Formyl-3-Chlorophenyl) Anthranilic Acid [extracellular space] <-> N-(2-Formyl-3-Chlorophenyl) Anthranilic Acid [periplasm] | several | - | - | -
Glucuronate transport in via proton symport N-(2-Formyl-3-Chlorophenyl) Anthranilic Acid, periplasmatic | H+ [periplasm] + N-(2-Formyl-3-Chlorophenyl) Anthranilic Acid [periplasm] -> H+ [cytosol] + N-(2-Formyl-3-Chlorophenyl) Anthranilic Acid [cytosol] | several | - | - | -
Tolfenamic Acid M4A diffusion extracellular to periplasm | Tolfenamic Acid M4A [extracellular space] <-> Tolfenamic Acid M4A [periplasm] | several | - | - | -
Glucuronate transport in via proton symport Tolfenamic Acid M4A, periplasmatic | H+ [periplasm] + Tolfenamic Acid M4A [periplasm] -> H+ [cytosol] + Tolfenamic Acid M4A [cytosol] | several | - | - | -
N-(2-Methyl-3- Chloro-4-Hydroxyphenyl)-Anthranilic Acid  diffusion extracellular to periplasm | N-(2-Methyl-3- Chloro-4-Hydroxyphenyl)-Anthranilic Acid [extracellular space] <-> N-(2-Methyl-3- Chloro-4-Hydroxyphenyl)-Anthranilic Acid [periplasm] | several | - | - | -
Glucuronate transport in via proton symport N-(2-Methyl-3- Chloro-4-Hydroxyphenyl)-Anthranilic Acid, periplasmatic | H+ [periplasm] + N-(2-Methyl-3- Chloro-4-Hydroxyphenyl)-Anthranilic Acid [periplasm] -> H+ [cytosol] + N-(2-Methyl-3- Chloro-4-Hydroxyphenyl)-Anthranilic Acid [cytosol] | several | - | - | -
Tolfenamic Acid M5A diffusion extracellular to periplasm | Tolfenamic Acid M5A [extracellular space] <-> Tolfenamic Acid M5A [periplasm] | several | - | - | -
Glucuronate transport in via proton symport Tolfenamic Acid M5A, periplasmatic | H+ [periplasm] + Tolfenamic Acid M5A [periplasm] -> H+ [cytosol] + Tolfenamic Acid M5A [cytosol] | several | - | - | -
Tolfenamic Acid M5B diffusion extracellular to periplasm | Tolfenamic Acid M5B [extracellular space] <-> Tolfenamic Acid M5B [periplasm] | several | - | - | -
Glucuronate transport in via proton symport Tolfenamic Acid M5B, periplasmatic | H+ [periplasm] + Tolfenamic Acid M5B [periplasm] -> H+ [cytosol] + Tolfenamic Acid M5B [cytosol] | several | - | - | -
N-(2-Methyl-3-Chloro-5-Hydroxyphenyl)-Anthranilic Acid  diffusion extracellular to periplasm | N-(2-Methyl-3-Chloro-5-Hydroxyphenyl)-Anthranilic Acid [extracellular space] <-> N-(2-Methyl-3-Chloro-5-Hydroxyphenyl)-Anthranilic Acid [periplasm] | several | - | - | -
Glucuronate transport in via proton symport N-(2-Methyl-3-Chloro-5-Hydroxyphenyl)-Anthranilic Acid, periplasmatic | H+ [periplasm] + N-(2-Methyl-3-Chloro-5-Hydroxyphenyl)-Anthranilic Acid [periplasm] -> H+ [cytosol] + N-(2-Methyl-3-Chloro-5-Hydroxyphenyl)-Anthranilic Acid [cytosol] | several | - | - | -
beta-glucuronidase reaction product export N-(2-Methyl-3-Chloro-5-Hydroxyphenyl)-Anthranilic Acid, periplasmatic | N-(2-Methyl-3-Chloro-5-Hydroxyphenyl)-Anthranilic Acid [cytosol] -> N-(2-Methyl-3-Chloro-5-Hydroxyphenyl)-Anthranilic Acid [periplasm] | several | - | - | -
N-(2-Carboxy-3-Chlorophenyl)-Anthranilic Acid  diffusion extracellular to periplasm | N-(2-Carboxy-3-Chlorophenyl)-Anthranilic Acid [extracellular space] <-> N-(2-Carboxy-3-Chlorophenyl)-Anthranilic Acid [periplasm] | several | - | - | -
Glucuronate transport in via proton symport N-(2-Carboxy-3-Chlorophenyl)-Anthranilic Acid, periplasmatic | H+ [periplasm] + N-(2-Carboxy-3-Chlorophenyl)-Anthranilic Acid [periplasm] -> H+ [cytosol] + N-(2-Carboxy-3-Chlorophenyl)-Anthranilic Acid [cytosol] | several | - | - | -
N-(2-Methyl-3-Chloro-4-Metoxyphenyl)-Anthranilic Acid  diffusion extracellular to periplasm | N-(2-Methyl-3-Chloro-4-Metoxyphenyl)-Anthranilic Acid [extracellular space] <-> N-(2-Methyl-3-Chloro-4-Metoxyphenyl)-Anthranilic Acid [periplasm] | several | - | - | -
Glucuronate transport in via proton symport N-(2-Methyl-3-Chloro-4-Metoxyphenyl)-Anthranilic Acid, periplasmatic | H+ [periplasm] + N-(2-Methyl-3-Chloro-4-Metoxyphenyl)-Anthranilic Acid [periplasm] -> H+ [cytosol] + N-(2-Methyl-3-Chloro-4-Metoxyphenyl)-Anthranilic Acid [cytosol] | several | - | - | -
beta-glucuronidase reaction product export Tolfenamic Acid, periplasmatic | Tolfenamic Acid [cytosol] -> Tolfenamic Acid [periplasm] | several | - | - | -
Tolfenamic Acid diffusion extracellular to periplasm | Tolfenamic Acid [extracellular space] <-> Tolfenamic Acid [periplasm] | several | - | - | -
Telmisartan Glucuronide diffusion extracellular to periplasm | Telmisartan Glucuronide [extracellular space] <-> Telmisartan Glucuronide [periplasm] | several | - | - | -
Glucuronate transport in via proton symport Telmisartan Glucuronide, periplasmatic | H+ [periplasm] + Telmisartan Glucuronide [periplasm] -> H+ [cytosol] + Telmisartan Glucuronide [cytosol] | several | - | - | -
beta-glucuronidase reaction product export Telmisartan, periplasmatic | Telmisartan [cytosol] -> Telmisartan [periplasm] | several | - | - | -
Telmisartan diffusion extracellular to periplasm | Telmisartan [extracellular space] <-> Telmisartan [periplasm] | several | - | - | -
beta-glucuronidase reaction product export thiomethyl-conjugate-acetaminophen, periplasmatic | thiomethyl-conjugate-acetaminophen [cytosol] -> thiomethyl-conjugate-acetaminophen [periplasm] | several | - | - | -
thiomethyl-conjugate-acetaminophen diffusion extracellular to periplasm | thiomethyl-conjugate-acetaminophen [extracellular space] <-> thiomethyl-conjugate-acetaminophen [periplasm] | several | - | - | -
Trimethylamine N-oxide diffusion extracellular to periplasm | Trimethylamine N-oxide [extracellular space] <-> Trimethylamine N-oxide [periplasm] | several | - | - | -
trimethylamine diffusion extracellular to periplasm | trimethylamine [extracellular space] <-> trimethylamine [periplasm] | several | - | - | -
Tolcapone N-Acetyl Amino Glucuronide diffusion extracellular to periplasm | Tolcapone N-Acetyl Amino Glucuronide [extracellular space] <-> Tolcapone N-Acetyl Amino Glucuronide [periplasm] | several | - | - | -
Glucuronate transport in via proton symport Tolcapone N-Acetyl Amino Glucuronide, periplasmatic | H+ [periplasm] + Tolcapone N-Acetyl Amino Glucuronide [periplasm] -> H+ [cytosol] + Tolcapone N-Acetyl Amino Glucuronide [cytosol] | several | - | - | -
beta-glucuronidase reaction product export Tolcapone N-Acetyl Amino Metabolite, periplasmatic | Tolcapone N-Acetyl Amino Metabolite [cytosol] -> Tolcapone N-Acetyl Amino Metabolite [periplasm] | several | - | - | -
Tolcapone N-Acetyl Amino Metabolite diffusion extracellular to periplasm | Tolcapone N-Acetyl Amino Metabolite [extracellular space] <-> Tolcapone N-Acetyl Amino Metabolite [periplasm] | several | - | - | -
Tolcapone Amine Glucuronide diffusion extracellular to periplasm | Tolcapone Amine Glucuronide [extracellular space] <-> Tolcapone Amine Glucuronide [periplasm] | several | - | - | -
Glucuronate transport in via proton symport Tolcapone Amine Glucuronide, periplasmatic | H+ [periplasm] + Tolcapone Amine Glucuronide [periplasm] -> H+ [cytosol] + Tolcapone Amine Glucuronide [cytosol] | several | - | - | -
beta-glucuronidase reaction product export Tolcapone Amine Derivative, periplasmatic | Tolcapone Amine Derivative [cytosol] -> Tolcapone Amine Derivative [periplasm] | several | - | - | -
Tolcapone Amine Derivative diffusion extracellular to periplasm | Tolcapone Amine Derivative [extracellular space] <-> Tolcapone Amine Derivative [periplasm] | several | - | - | -
Tolcapone 3-Beta-D-Glucuronide diffusion extracellular to periplasm | Tolcapone 3-Beta-D-Glucuronide [extracellular space] <-> Tolcapone 3-Beta-D-Glucuronide [periplasm] | several | - | - | -
Glucuronate transport in via proton symport Tolcapone 3-Beta-D-Glucuronide, periplasmatic | H+ [periplasm] + Tolcapone 3-Beta-D-Glucuronide [periplasm] -> H+ [cytosol] + Tolcapone 3-Beta-D-Glucuronide [cytosol] | several | - | - | -
beta-glucuronidase reaction product export Tolcapone?Ñ?è, periplasmatic | Tolcapone [cytosol] -> Tolcapone [periplasm] | several | - | - | -
Tolcapone?Ñ?è diffusion extracellular to periplasm | Tolcapone [extracellular space] <-> Tolcapone [periplasm] | several | - | - | -
beta-glucuronidase reaction product export Tempol Hydroxylamine, periplasmatic | Tempol Hydroxylamine [cytosol] -> Tempol Hydroxylamine [periplasm] | several | - | - | -
Tempol Hydroxylamine diffusion extracellular to periplasm | Tempol Hydroxylamine [extracellular space] <-> Tempol Hydroxylamine [periplasm] | several | - | - | -
Tempol 1-O-Glucuronide And 4-O-Glucoside diffusion extracellular to periplasm | Tempol 1-O-Glucuronide And 4-O-Glucoside [extracellular space] <-> Tempol 1-O-Glucuronide And 4-O-Glucoside [periplasm] | several | - | - | -
Glucuronate transport in via proton symport Tempol 1-O-Glucuronide And 4-O-Glucoside, periplasmatic | H+ [periplasm] + Tempol 1-O-Glucuronide And 4-O-Glucoside [periplasm] -> H+ [cytosol] + Tempol 1-O-Glucuronide And 4-O-Glucoside [cytosol] | several | - | - | -
Tempol 4-O-Glucuronide diffusion extracellular to periplasm | Tempol 4-O-Glucuronide [extracellular space] <-> Tempol 4-O-Glucuronide [periplasm] | several | - | - | -
Glucuronate transport in via proton symport Tempol 4-O-Glucuronide, periplasmatic | H+ [periplasm] + Tempol 4-O-Glucuronide [periplasm] -> H+ [cytosol] + Tempol 4-O-Glucuronide [cytosol] | several | - | - | -
beta-glucuronidase reaction product export Tempol 4-O-Glucoside, periplasmatic | Tempol 4-O-Glucoside [cytosol] -> Tempol 4-O-Glucoside [periplasm] | several | - | - | -
Tempol 4-O-Glucoside diffusion extracellular to periplasm | Tempol 4-O-Glucoside [extracellular space] <-> Tempol 4-O-Glucoside [periplasm] | several | - | - | -
Trehalose diffusion extracellular to periplasm | Trehalose [extracellular space] <-> Trehalose [periplasm] | several | - | - | -
trehalose transport via PEP:Pyr PTS, periplasmatic | Phosphoenolpyruvate [cytosol] + Trehalose [periplasm] -> Pyruvate [cytosol] + alpha,alpha-Trehalose 6-phosphate [cytosol] | several | 2.7.1.69 | - | -
L-tryptophan diffusion extracellular to periplasm | L-tryptophan [extracellular space] <-> L-tryptophan [periplasm] | several | - | - | -
L-tryptophan reversible transport via proton symport, periplasmatic | H+ [periplasm] + L-tryptophan [periplasm] <-> H+ [cytosol] + L-tryptophan [cytosol] | several | - | - | -
thiomethyl-sulphoxide-acetaminophen-glucuronide diffusion extracellular to periplasm | thiomethyl-sulphoxide-acetaminophen-glucuronide [extracellular space] <-> thiomethyl-sulphoxide-acetaminophen-glucuronide [periplasm] | several | - | - | -
Glucuronate transport in via proton symport thiomethyl-sulphoxide-acetaminophen-glucuronide, periplasmatic | H+ [periplasm] + thiomethyl-sulphoxide-acetaminophen-glucuronide [periplasm] -> H+ [cytosol] + thiomethyl-sulphoxide-acetaminophen-glucuronide [cytosol] | several | - | - | -
thiosulfate(2-) diffusion extracellular to periplasm | thiosulfate(2-) [extracellular space] <-> thiosulfate(2-) [periplasm] | several | - | - | -
thiosulfate transport via ABC system, periplasmatic | ATP [cytosol] + H2O [cytosol] + thiosulfate(2-) [periplasm] -> ADP [cytosol] + H+ [cytosol] + phosphate [cytosol] + thiosulfate(2-) [cytosol] | several | 3.6.3.25 | - | -
tetradecanoate (n-C14:0) diffusion extracellular to periplasm | tetradecanoate (n-C14:0) [extracellular space] <-> tetradecanoate (n-C14:0) [periplasm] | several | - | - | -
Tetradecanoate transport via proton symport, periplasmatic | H+ [periplasm] + tetradecanoate (n-C14:0) [periplasm] -> H+ [cytosol] + tetradecanoate (n-C14:0) [cytosol] | several | - | - | -
L-tyrosine diffusion extracellular to periplasm | L-tyrosine [extracellular space] <-> L-tyrosine [periplasm] | several | - | - | -
L-tyrosine reversible transport via proton symport, periplasmatic | H+ [periplasm] + L-tyrosine [periplasm] <-> H+ [cytosol] + L-tyrosine [cytosol] | several | - | - | -
uracil diffusion extracellular to periplasm | uracil [extracellular space] <-> uracil [periplasm] | several | - | - | -
uracil transport in via proton symport, periplasmatic | H+ [periplasm] + uracil [periplasm] -> H+ [cytosol] + uracil [cytosol] | several | - | - | -
Uridine diffusion extracellular to periplasm | Uridine [extracellular space] <-> Uridine [periplasm] | several | - | - | -
Uridine Transport in via Proton Symport Reversible, periplasmatic | H+ [periplasm] + Uridine [periplasm] <-> H+ [cytosol] + Uridine [cytosol] | several | - | - | -
Uridine Transport in via Sodium Symport, periplasmatic | Sodium [periplasm] + Uridine [periplasm] -> Sodium [cytosol] + Uridine [cytosol] | several | - | - | -
L-valine diffusion extracellular to periplasm | L-valine [extracellular space] <-> L-valine [periplasm] | several | - | - | -
L-valine transport via ABC system, periplasmatic | ATP [cytosol] + H2O [cytosol] + L-valine [periplasm] -> ADP [cytosol] + H+ [cytosol] + phosphate [cytosol] + L-valine [cytosol] | several | - | - | -
L-valine reversible transport via proton symport, periplasmatic | H+ [periplasm] + L-valine [periplasm] <-> H+ [cytosol] + L-valine [cytosol] | several | - | - | -
Xanthine diffusion extracellular to periplasm | Xanthine [extracellular space] <-> Xanthine [periplasm] | several | - | - | -
xanthine transport in via proton symport, periplasmatic | H+ [periplasm] + Xanthine [periplasm] -> H+ [cytosol] + Xanthine [cytosol] | several | - | - | -
xanthosine diffusion extracellular to periplasm | xanthosine [extracellular space] <-> xanthosine [periplasm] | several | - | - | -
Xanthosine transport via proton symport (periplasm), periplasmatic | H+ [periplasm] + xanthosine [periplasm] <-> H+ [cytosol] + xanthosine [cytosol] | several | - | - | -
aldehydo-D-xylose diffusion extracellular to periplasm | aldehydo-D-xylose [extracellular space] <-> aldehydo-D-xylose [periplasm] | several | - | - | -
D-xylose transport via ABC system, periplasmatic | ATP [cytosol] + H2O [cytosol] + aldehydo-D-xylose [periplasm] -> ADP [cytosol] + H+ [cytosol] + phosphate [cytosol] + aldehydo-D-xylose [cytosol] | several | - | - | -
D-Xylose Reversible Transport, periplasmatic | aldehydo-D-xylose [periplasm] <-> aldehydo-D-xylose [cytosol] | several | - | - | -
Zinc diffusion extracellular to periplasm | Zinc [extracellular space] <-> Zinc [periplasm] | several | - | - | -
zinc transport via ABC system, periplasmatic | ATP [cytosol] + H2O [cytosol] + Zinc [periplasm] -> ADP [cytosol] + H+ [cytosol] + phosphate [cytosol] + Zinc [cytosol] | several | 3.6.3.5 | - | -